One subsystem of filtered-Reactions.tbl (DriesClose/Validation-PaRMMoSaHN), a genome-scale metabolic model of an organism or community that the file does not name: 56 reactions and 5 genes.

- ATP + CoA + Butyrate => PPi + H+ + AMP + Butyryl-CoA in the cytosol. Butanoate:CoA ligase (AMP-forming) (EC 6.2.1.3), no gene assigned.
- ATP + CoA + Palmitate => PPi + H+ + AMP + Palmitoyl-CoA in the cytosol. Palmitate:CoA ligase (AMP-forming) (EC 6.2.1.3), no gene assigned.
- ATP + CoA + fa1 => PPi + AMP + fa1coa in the cytosol. FACOAL140(ISO) (EC 6.2.1.3), no gene assigned.
- ATP + CoA + fa4 => PPi + AMP + fa4coa in the cytosol. FACOAL150(anteiso) (EC 6.2.1.3), no gene assigned.
- ATP + CoA + fa3 => PPi + AMP + fa3coa in the cytosol. FACOAL150(ISO) (EC 6.2.1.3), no gene assigned.
- ATP + CoA + fa6 => PPi + AMP + fa6coa in the cytosol. FACOAL160(ISO) (EC 6.2.1.3), no gene assigned.
- ATP + CoA + fa12 => PPi + AMP + fa12coa in the cytosol. FACOAL170(anteiso) (EC 6.2.1.3), no gene assigned.
- ATP + CoA + fa11 => PPi + AMP + fa11coa in the cytosol. FACOAL170(ISO) (EC 6.2.1.3), no gene assigned.
- H+ + Myristoyl-ACP + Malonyl-acyl-carrierprotein- => CO2 + 3-oxohexadecanoyl-acp + ACP in the cytosol. Tetradecanoyl-[acyl-carrier protein]:malonyl-[acyl-carrier-protein] C-acyltransferase (decarboxylating) (EC 2.3.1.179, 2.3.1.41), encoded by HFBJIN_05810 or HFBJIN_05820 or HFBJIN_05830 or HFBJIN_20365.
- H+ + Butyryl-ACP + Malonyl-acyl-carrierprotein- => CO2 + 3-Oxohexanoyl-[acp] + ACP in the cytosol. butyryl-[acyl-carrier protein]:malonyl-[acyl-carrier-protein] C-acyltransferase (decarboxylating) (EC 2.3.1.179, 2.3.1.41), encoded by HFBJIN_05810 or HFBJIN_05820 or HFBJIN_05830 or HFBJIN_20365.
- H+ + Decanoyl-ACP + Malonyl-acyl-carrierprotein- => CO2 + 3-oxododecanoyl-acp + ACP in the cytosol. Decanoyl-[acyl-carrier protein]:malonyl-[acyl-carrier-protein] C-acyltransferase (decarboxylating) (EC 2.3.1.179, 2.3.1.41), encoded by HFBJIN_05810 or HFBJIN_05820 or HFBJIN_05830 or HFBJIN_20365.
- H+ + NADPH + (2E)-Octenoyl-[acp] => NADP + Octanoyl-ACP in the cytosol. Octanoyl-[acyl-carrier protein]:malonyl-CoA C-acyltransferase(decarboxylating, oxoacyl- and enoyl-reducing and thioester-hydrolysing) (EC 2.3.1.86, 2.3.1.85), encoded by HFBJIN_05815 or HFBJIN_05820.
- H+ + Octanoyl-ACP + Malonyl-acyl-carrierprotein- => CO2 + 3-oxodecanoyl-acp + ACP in the cytosol. Octanoyl-[acyl-carrier protein]:malonyl-[acyl-carrier-protein] C-acyltransferase (decarboxylating) (EC 2.3.1.179, 2.3.1.41), encoded by HFBJIN_05810 or HFBJIN_05820 or HFBJIN_05830 or HFBJIN_20365.
- H+ + NADPH + (2E)-Dodecenoyl-[acp] => NADP + Dodecanoyl-ACP in the cytosol. Dodecanoyl-[acyl-carrier protein]: malonyl-CoA C-acyltransferase(decarboxylating, oxoacyl- and enoyl-reducing and thioester-hydrolysing) (EC 2.3.1.86, 2.3.1.85), encoded by HFBJIN_05815 or HFBJIN_05820.
- H+ + Dodecanoyl-ACP + Malonyl-acyl-carrierprotein- => CO2 + 3-oxotetradecanoyl-acp + ACP in the cytosol. dodecanoyl-[acyl-carrier-protein]:malonyl-[acyl-carrier-protein] C-acyltransferase (decarboxylating) (EC 2.3.1.179, 2.3.1.41), encoded by HFBJIN_05810 or HFBJIN_05820 or HFBJIN_05830 or HFBJIN_20365.
- H+ + NADPH + (2E)-Hexenoyl-[acp] => NADP + Hexanoyl-ACP in the cytosol. Hexanoyl-[acyl-carrier protein]:oxoacyl- and enoyl-reducing and thioester-hydrolysing) (EC 2.3.1.86, 2.3.1.85), encoded by HFBJIN_05815 or HFBJIN_05820.
- H+ + Hexanoyl-ACP + Malonyl-acyl-carrierprotein- => CO2 + 3-oxooctanoyl-acp + ACP in the cytosol. hexanoyl-[acyl-carrier protein]:malonyl-[acyl-carrier-protein] C-acyltransferase (decarboxylating) (EC 2.3.1.179, 2.3.1.41), encoded by HFBJIN_05810 or HFBJIN_05820 or HFBJIN_05830 or HFBJIN_20365.
- ATP + CoA + Myristic acid => PPi + H+ + AMP + Myristoyl-CoA in the cytosol. acyl-coenzyme A ligase (EC 6.2.1.3), no gene assigned.
- H+ + NADPH + trans-2,3-Dehydroacyl-[acyl-carrier protein] => NADP + Acyl-[acyl-carrier protein] in the cytosol. Acyl-[acyl-carrier protein]:NADP+ oxidoreductase (A-specific) (EC 1.3.1.10, 1.3.1.104, 1.3.1.39), encoded by HFBJIN_05815.
- H+ + Malonyl-acyl-carrierprotein- + cis-dec-3-enoyl-[acyl-carrier protein] => CO2 + ACP + 3-oxo-cis-dodec-5-enoyl-[acyl-carrier protein] in the cytosol. 3-oxoacyl-[acyl-carrier-protein] synthase (n-C12:1) (EC 2.3.1.179, 2.3.1.41), encoded by HFBJIN_05830 or HFBJIN_20365.
- H+ + Malonyl-acyl-carrierprotein- + cis-dodec-5-enoyl-[acyl-carrier protein] => CO2 + ACP + 3-oxo-cis-myristol-7-eoyl-[acyl-carrier protein] in the cytosol. 3-oxoacyl-[acyl-carrier-protein] synthase (n-C14:1) (EC 2.3.1.179, 2.3.1.41), encoded by HFBJIN_05830 or HFBJIN_20365.
- H+ + Malonyl-acyl-carrierprotein- + Tetradecenoyl-ACP => CO2 + ACP + 3-oxo-cis-palm-9-eoyl-[acyl-carrier protein] in the cytosol. 3-oxoacyl-[acyl-carrier-protein] synthase (n-C16:1) (EC 2.3.1.179, 2.3.1.41), encoded by HFBJIN_05830 or HFBJIN_20365.
- H+ + Malonyl-acyl-carrierprotein- + Hexadecenoyl-ACP => CO2 + ACP + 3-oxo-cis-vacc-11-enoyl-[acyl-carrier protein] in the cytosol. 3-oxoacyl-[acyl-carrier-protein] synthase (n-C18:1) (EC 2.3.1.179, 2.3.1.41), encoded by HFBJIN_05830 or HFBJIN_20365.
- H+ + NADPH + (2E)-Hexadecenoyl-[acp] <=> NADP + Palmitoyl-ACP in the cytosol. trans hexadecenoyl-[acp] reductase (NADPH, B-specific) (EC 1.3.1.10, 1.3.1.104, 1.3.1.39), encoded by HFBJIN_05815.
- H+ + Malonyl-acyl-carrierprotein- + Palmitoyl-ACP => CO2 + ACP + 3-Oxooctadecanoyl-[acyl-carrier protein] in the cytosol. 3-oxoacyl-[acyl-carrier-protein] synthase (n-C18:0) (EC 2.3.1.179, 2.3.1.41), encoded by HFBJIN_05830 or HFBJIN_20365.
- ATP [cytosol] + CoA [cytosol] + H+ [extracellular space] + Decanoate [extracellular space] => PPi [cytosol] + 2 H+ [cytosol] + AMP [cytosol] + Decanoyl-CoA [cytosol]. fatty-acid-CoA ligase (decanoate transport via vectoral Co-A coupling) (EC 6.2.1.3), no gene assigned.
- ATP [cytosol] + CoA [cytosol] + H+ [extracellular space] + ddca [extracellular space] => PPi [cytosol] + 2 H+ [cytosol] + AMP [cytosol] + Lauroyl-CoA [cytosol]. fatty-acid-CoA ligase (dodecanoate transport via vectoral Co-A coupling) (EC 6.2.1.3), no gene assigned.
- ATP [cytosol] + CoA [cytosol] + H+ [extracellular space] + Myristic acid [extracellular space] => PPi [cytosol] + 2 H+ [cytosol] + AMP [cytosol] + Myristoyl-CoA [cytosol]. fatty-acid-CoA ligase (tetradecanoate transport via vectoral Co-A coupling) (EC 6.2.1.3), no gene assigned.
- ATP [cytosol] + CoA [cytosol] + H+ [extracellular space] + tetradecenoate [extracellular space] => PPi [cytosol] + H+ [cytosol] + AMP [cytosol] + Tetradecenoyl-CoA [cytosol]. fatty-acid-CoA ligase (tetradecenoate transport via vectoral Co-A coupling) (EC 6.2.1.3), no gene assigned.
- ATP [cytosol] + CoA [cytosol] + H+ [extracellular space] + Palmitate [extracellular space] => PPi [cytosol] + 2 H+ [cytosol] + AMP [cytosol] + Palmitoyl-CoA [cytosol]. fatty-acid-CoA ligase (hexadecanoate transport via vectoral Co-A coupling) (EC 6.2.1.3), no gene assigned.
- ATP [cytosol] + CoA [cytosol] + H+ [extracellular space] + hexadecenoate [extracellular space] => PPi [cytosol] + H+ [cytosol] + AMP [cytosol] + Hexadecenoyl-CoA [cytosol]. fatty-acid-CoA ligase (hexadecenoate transport via vectoral Co-A coupling) (EC 6.2.1.3), no gene assigned.
- ATP [cytosol] + CoA [cytosol] + H+ [extracellular space] + ocdca [extracellular space] => PPi [cytosol] + 2 H+ [cytosol] + AMP [cytosol] + strcoa [cytosol]. fatty-acid-CoA ligase (octadecanoate transport via vectoral Co-A coupling) (EC 6.2.1.3), no gene assigned.
- ATP [cytosol] + CoA [cytosol] + H+ [extracellular space] + octadecenoate [extracellular space] => PPi [cytosol] + H+ [cytosol] + AMP [cytosol] + Octadecenoyl-CoA [cytosol]. fatty-acid-CoA ligase (octadecenoate transport via vectoral Co-A coupling) (EC 6.2.1.3), no gene assigned.
- ATP [cytosol] + CoA [cytosol] + H+ [extracellular space] + Hexanoate [extracellular space] => PPi [cytosol] + 2 H+ [cytosol] + AMP [cytosol] + Hexanoyl-CoA [cytosol]. fatty-acid-CoA ligase (hexanoate transport via vectoral Co-A coupling) (EC 6.2.1.3), no gene assigned.
- ATP [cytosol] + CoA [cytosol] + H+ [extracellular space] + octanoate [extracellular space] => PPi [cytosol] + 2 H+ [cytosol] + AMP [cytosol] + Octanoyl-CoA [cytosol]. fatty-acid-CoA ligase (octanoate transport via vectoral Co-A coupling) (EC 6.2.1.3), no gene assigned.
- ATP + CoA + octanoate => PPi + H+ + AMP + Octanoyl-CoA in the cytosol. octanoyl-CoA ligase (EC 6.2.1.3), no gene assigned.
- ATP + CoA + octadecynoate => PPi + AMP + Octadecynoyl-CoA in the cytosol. fatty-acid--CoA ligase (octadecynoate) (EC 6.2.1.3), no gene assigned.
- ATP + CoA + ocdca => PPi + H+ + AMP + strcoa in the cytosol. acyl-coenzyme A ligase (EC 6.2.1.3), no gene assigned.
- ATP + CoA + ddca => PPi + H+ + AMP + Lauroyl-CoA in the cytosol. acyl-coenzyme A ligase (EC 6.2.1.3), no gene assigned.
- ATP + CoA + Decanoate => PPi + H+ + AMP + Decanoyl-CoA in the cytosol. fatty-acid--CoA ligase (decanoate), peroxisomal (EC 6.2.1.3), no gene assigned.
- ATP + CoA + Fatty acid (Iso-C16:1) <=> PPi + H+ + AMP + Iso-C16:1 CoA in the cytosol. fatty-acid--CoA ligase (Iso-C16:1) (EC 6.2.1.3), no gene assigned.
- ATP + CoA + Fatty acid (Anteiso-C17:1) <=> PPi + H+ + AMP + Anteiso-C17:1 CoA in the cytosol. fatty-acid--CoA ligase (anteiso-C17:1) (EC 6.2.1.3), no gene assigned.
- ATP + CoA + Fatty acid (Iso-C17:1) <=> PPi + H+ + AMP + Iso-C17:1 CoA in the cytosol. fatty-acid--CoA ligase (Iso-C17:1) (EC 6.2.1.3), no gene assigned.
- ATP + CoA + fa1 => PPi + AMP + Iso-C14:0 CoA in the cytosol. fatty-acid--CoA ligase (Iso-C14:0) (EC 6.2.1.3), no gene assigned.
- ATP + CoA + fa4 => PPi + AMP + Anteiso-C15:0 CoA in the cytosol. fatty-acid--CoA ligase (anteiso-C15:0) (EC 6.2.1.3), no gene assigned.
- ATP + CoA + fa3 => PPi + AMP + Iso-C15:0 CoA in the cytosol. fatty-acid--CoA ligase (Iso-C15:0) (EC 6.2.1.3), no gene assigned.
- ATP + CoA + fa6 => PPi + AMP + Iso-C16:0 CoA in the cytosol. fatty-acid--CoA ligase (Iso-C16:0) (EC 6.2.1.3), no gene assigned.
- ATP + CoA + fa11 => PPi + AMP + Iso-C17:0 CoA in the cytosol. fatty-acid--CoA ligase (Iso-C17:0) (EC 6.2.1.3), no gene assigned.
- ATP + CoA + Oleate => PPi + H+ + AMP + cis-octadec-9-enoyl-coa in the cytosol. acyl coa transferase (c18:1(c9)) (EC 6.2.1.3), no gene assigned.
- 12 H+ + 8 NADPH + 4 Malonyl-acyl-carrierprotein- + Iso-C6:0 ACP => 4 H2O + 4 CO2 + 8 NADP + 4 ACP + Iso-C14:0 ACP in the cytosol. b-ketoacyl synthetase (Iso-C14:0) (EC 2.3.1.179, 2.3.1.41), encoded by HFBJIN_05830 or HFBJIN_20365.
- 12 H+ + 8 NADPH + 4 Malonyl-acyl-carrierprotein- + Iso-C7:0 ACP => 4 H2O + 4 CO2 + 8 NADP + 4 ACP + iso-C15:0 ACP in the cytosol. b-ketoacyl synthetase (Iso-C15:0) (EC 2.3.1.179, 2.3.1.41), encoded by HFBJIN_05830 or HFBJIN_20365.
- 15 H+ + 10 NADPH + 5 Malonyl-acyl-carrierprotein- + Fatty Acid (n-C5:0 ACP) => 5 H2O + 5 CO2 + 10 NADP + 5 ACP + pentadecanoyl-ACP (n-C15:0ACP) in the cytosol. b-ketoacyl synthetase (C15:0) (EC 2.3.1.179, 2.3.1.41), encoded by HFBJIN_05830 or HFBJIN_20365.
- 15 H+ + 10 NADPH + 5 Malonyl-acyl-carrierprotein- + Iso-C6:0 ACP => 5 H2O + 5 CO2 + 10 NADP + 5 ACP + Iso-C16:0 ACP in the cytosol. b-ketoacyl synthetase (Iso-C16:0) (EC 2.3.1.179, 2.3.1.41), encoded by HFBJIN_05830 or HFBJIN_20365.
- 18 H+ + 12 NADPH + 6 Malonyl-acyl-carrierprotein- + Fatty Acid (n-C5:0 ACP) => 6 H2O + 6 CO2 + 12 NADP + 6 ACP + heptadecanoyl-ACP (n-C17:0ACP) in the cytosol. b-ketoacyl synthetase (C17:0) (EC 2.3.1.179, 2.3.1.41), encoded by HFBJIN_05830 or HFBJIN_20365.
- H+ + Malonyl-acyl-carrierprotein- => CO2 + Acetyl-ACP in the cytosol. MALONYL-ACPDECARBOX-RXN (EC 2.3.1.179, 2.3.1.41), encoded by HFBJIN_05830 or HFBJIN_20365.
- H+ + Malonyl-acyl-carrierprotein- + Acetyl-ACP => CO2 + Acetoacetyl-ACP + ACP in the cytosol. Acyl-[acyl-carrier-protein]:malonyl-[acyl-carrier-protein] C-acyltransferase (decarboxylating) (EC 2.3.1.179, 2.3.1.41), encoded by HFBJIN_05810 or HFBJIN_05820 or HFBJIN_05830 or HFBJIN_20365.

Subsystem: PWY-8279